Lactobacillus taiwanensis strain 103q (Tjmoutinho/Lactobacillus): Retinol metabolism
Organism: Lactobacillus taiwanensis
4 reactions and 4 genes.
The model file names no subsystems; reactions are grouped by the subsystem or pathway that their identifiers have in BiGG, VMH, KEGG or MetaCyc, so a group may be only a fragment of its pathway.

reaction | equation | compartment | EC | gene rule | PMID
Palmitoyl-CoA:retinol O-acyltransferase | Palmitoyl-CoA + Retinol ⇌ CoA + Retinol palmitate | cytosol | 2.3.1.76 | 508451_._25_._peg_._856 | -
Acyl-CoA:retinol O-acyltransferase | Retinol + Acyl-CoA ⇌ CoA + H+ + Retinyl ester | cytosol | 2.3.1.76 | 508451_._25_._peg_._856 | -
Retinol:NAD+ oxidoreductase | NAD + Retinol ⇌ NADH + H+ + Retinal | cytosol | 1.1.1.1, 1.1.1.105 | 508451_._25_._peg_._1402 or 508451_._25_._peg_._1430 or 508451_._25_._peg_._817 | -
Palmitoyl-CoA:retinol O-acyltransferase | Palmitoyl-CoA + 11-cis-Retinol ⇌ CoA + 11-cis-Retinyl palmitate | cytosol | 2.3.1.76 | 508451_._25_._peg_._856 | -